Pyruvate metabolism in an organism or community that the file does not name
Subsystem of ModelinRefCondition_dcamp (SystemsBioinformatics/cbmpy), a genome-scale metabolic model of an organism or community that the file does not name. It holds 5 reactions.
The model file names no subsystems; reactions are grouped by the subsystem or pathway that their identifiers have in BiGG, VMH, KEGG or MetaCyc, so a group may be only a fragment of its pathway.

reaction | equation | compartment | EC | gene rule | PMID
LALDO: D-Lactaldehyde_NAD+ oxidoreductase (glutathione-formylating) | NAD+ + Reduced glutathione + D-Lactaldehyde <=> H+ + NADH + (R)-S-Lactoylglutathione | cytosol | - | - | -
LDH_D: D-lactate dehydrogenase | NAD+ + D-Lactate <=> H+ + NADH + Pyruvate | cytosol | 1.1.1.28 | - | -
ACKr: acetate kinase | ATP + Acetate <=> ADP + Acetyl phosphate | cytosol | 2.7.2.1, 2.7.2.15 | - | -
PTAr: phosphotransacetylase | Acetyl-CoA + Phosphate <=> CoA + Acetyl phosphate | cytosol | 2.3.1.8 | - | -
ACS: acetyl-CoA synthetase | ATP + CoA + Acetate => Diphosphate + Acetyl-CoA + AMP | cytosol | 6.2.1.1 | - | -